2-carboxy-1,4-naphthoquinol biosynthesis in Bacteroides xylanisolvens
Subsystem of Generated by homology with MetaCyc database (JunGeng/Microbiota-D3), a genome-scale metabolic model of Bacteroides xylanisolvens. It holds 3 reactions and 3 genes.

1. isochorismate synthase;vibriobactin-specific isochorismate synthase (ISOCHORSYN-RXN), EC 5.4.4.2
   chorismate <=> isochorismate  (system)
   Genes: WP_008021526.1

2. 2-succinyl-6-hydroxy-2,4-cyclohexadiene-1-carboxylate synthase;2-succinyl-5-enolpyruvyl-6-hydroxy-3-cyclohexene-1-carboxylate synthase (2.5.1.64-RXN), EC 2.2.1.9
   2-oxoglutarate + isochorismate + H+ => CO2 + 2-succinyl-5-enolpyruvoyl-6-hydroxy-3-cyclohexene-1-carboxylate  (system)
   Genes: WP_004315180.1

3. 1,4-dihydroxy-2-naphthoyl-CoA synthase (NAPHTHOATE-SYN-RXN), EC 4.1.3.36
   4-(2'-carboxyphenyl)-4-oxobutyryl-CoA + H+ => 1,4-dihydroxy-2-naphthoyl-CoA + H2O  (system)
   Genes: menB

Genes: WP_008021526.1, WP_004315180.1, menB